Lactobacillus coryniformis subsp. coryniformis KCTC 3167 = DSM 20001 (Tjmoutinho/Lactobacillus): Reactions with no subsystem (part 1 of 2)
Organism: Loigolactobacillus coryniformis subsp. coryniformis KCTC 3167 = DSM 20001
275 reactions and 226 genes.

reaction | equation | compartment | EC | gene rule | PMID
N-Acyl-L-aspartate amidohydrolase | H2O + N-Acyl-L-aspartate <=> L-Aspartate + Carboxylic acid | cytosol | 3.5.1.15 | 913848_._7_._peg_._725 | -
aminopeptidase | H2O + gly-asp-L <=> Glycine + L-Aspartate | cytosol | 3.4.13.18 | (913848_._7_._peg_._222 or 913848_._7_._peg_._258) or 913848_._7_._peg_._1730 | -
Gly-Phe aminopeptidase | H2O + Gly-Phe <=> Glycine + L-Phenylalanine | cytosol | 3.4.11.2 | (913848_._7_._peg_._222 or 913848_._7_._peg_._258) or 913848_._7_._peg_._1730 | -
aminopeptidase | H2O + L-alanylglycine <=> Glycine + L-Alanine | cytosol | 3.4.13.18 | (913848_._7_._peg_._222 or 913848_._7_._peg_._258) or 913848_._7_._peg_._1730 | -
Gly-Try aminopeptidase | H2O + Gly-Tyr <=> Glycine + L-Tyrosine | cytosol | 3.4.11.2 | (913848_._7_._peg_._222 or 913848_._7_._peg_._258) or 913848_._7_._peg_._1730 | -
aminopeptidase | H2O + Gly-Gln <=> Glycine + L-Glutamine | cytosol | 3.4.13.18 | (913848_._7_._peg_._222 or 913848_._7_._peg_._258) or 913848_._7_._peg_._1730 | -
Gly-Cys aminopeptidase | H2O + Gly-Cys <=> Glycine + L-Cysteine | cytosol | 3.4.11.2 | (913848_._7_._peg_._222 or 913848_._7_._peg_._258) or 913848_._7_._peg_._1730 | -
methionyl aminopeptidase | H2O + gly-glu-L <=> L-Glutamate + Glycine | cytosol | - | (913848_._7_._peg_._222 or 913848_._7_._peg_._258) or 913848_._7_._peg_._1730 | -
10-Formyltetrahydrofolate:L-glutamate ligase (ADP-forming) | ATP + L-Glutamate + 10-Formyltetrahydrofolate => ADP + Phosphate + H+ + 10-Formyl-THF-L-glutamate | cytosol | 6.3.2.12, 6.3.2.17 | (913848_._7_._peg_._1246 or 913848_._7_._peg_._1937) and (913848_._7_._peg_._1246 or 913848_._7_._peg_._1937) | -
methionyl aminopeptidase | H2O + ala-L-glu-L <=> L-Glutamate + L-Alanine | cytosol | - | (913848_._7_._peg_._222 or 913848_._7_._peg_._258) or 913848_._7_._peg_._1730 | -
4-Hydroxy-L-glutamate:2-oxoglutarate aminotransferase | 2-Oxoglutarate + 4-Hydroxy-L-glutamate <=> L-Glutamate + 4-Hydroxy-2-oxoglutarate | cytosol | 2.6.1.23 | 913848_._7_._peg_._1595 or 913848_._7_._peg_._169 or 913848_._7_._peg_._1853 | -
ATP:L-glutamate 1-phosphotransferase | ATP + L-Glutamate + H+ <=> ADP + L-Glutamyl 1-phosphate | cytosol | 2.7.2.13 | 913848_._7_._peg_._2137 | -
GramPositiveBiomass auto biomass | 41.2914 ATP + 0.00793966 NAD + 0.00793966 NADP + 0.00793966 CoA + 0.00793966 FAD + 0.00793966 Pyridoxal phosphate + 0.00793966 S-Adenosyl-L-methionine + 0.261005 L-Glutamate + 0.00793966 Heme + 0.00793966 Mn2+ + 0.409331 Glycine + 0.00793966 Zn2+ + 0.267561 L-Alanine + 0.0424026 GTP + 0.323695 L-Lysine + 0.148326 L-Aspartate + 0.00793966 GSH + 0.00793966 Sulfate + 0.193398 L-Arginine + 0.0261242 CTP + 0.261005 L-Glutamine + 0.216753 L-Serine + 0.00793966 TPP + 0.00793966 Cu2+ + 0.113498 L-Methionine + 0.0282247 UTP + 0.00793966 Ca2+ + 0.0544956 L-Tryptophan + 0.176189 L-Phenylalanine + 41.257 H+ + 0.11104 L-Tyrosine + 0.056954 L-Cysteine + 0.00793966 Tetrahydrofolate + 0.00793966 Cl- + 0.34746 L-Leucine + 0.0152867 dATP + 0.00793966 Putrescine + 0.0819482 L-Histidine + 0.161028 L-Proline + 0.148326 L-Asparagine + 0.00793966 Co2+ + 0.307716 L-Valine + 0.186842 L-Threonine + 0.00793966 Calomide + 0.00793966 10-Formyltetrahydrofolate + 0.00793966 K+ + 0.00793966 Riboflavin + 0.0115886 dGTP + 0.00793966 Mg + 0.00793966 Spermidine + 0.270429 L-Isoleucine + 0.00793966 5-Methyltetrahydrofolate + 0.0115886 dCTP + 0.0152867 TTP + 0.00793966 Siroheme + 0.00180606 Bactoprenyl diphosphate + 0.00793966 Fe2+ + 0.00793966 fe3 + 0.00180606 tcam + 0.00793966 ACP + 0.00793966 2-Demethylmenaquinone 8 + 0.00793966 Menaquinone 8 + 0.00858713 phosphatidylethanolamine dioctadecanoyl + 0.00858713 Phosphatidylglycerol dioctadecanoyl + 0.00793966 Ubiquinone-8 + 0.00180606 Peptidoglycan polymer (n subunits) + 0.00180606 glycerol teichoic acid (n=45), linked, unsubstituted + 0.00180606 glycerol teichoic acid (n=45), linked, D-ala substituted + 0.00180606 glycerol teichoic acid (n=45), linked, glucose substituted + 0.00858713 Diisoheptadecanoylphosphatidylethanolamine + 0.00858713 Dianteisoheptadecanoylphosphatidylethanolamine + 0.00858713 Diisoheptadecanoylphosphatidylglycerol + 0.00858713 Dianteisoheptadecanoylphosphatidylglycerol + 0.00180606 Stearoyllipoteichoic acid (n=24), linked, unsubstituted + 0.00180606 Isoheptadecanoyllipoteichoic acid (n=24), linked, unsubstituted + 0.00180606 Anteisoheptadecanoyllipoteichoic acid (n=24), linked, unsubstituted + 0.00180606 Stearoyllipoteichoic acid (n=24), linked, glucose substituted + 0.00180606 Isoheptadecanoyllipoteichoic acid (n=24), linked, glucose substituted + 0.00180606 Anteisoheptadecanoyllipoteichoic acid (n=24), linked, glucose substituted + 0.00180606 Stearoyllipoteichoic acid (n=24), linked, N-acetyl-D-glucosamine + 0.00180606 Isoheptadecanoyllipoteichoic acid (n=24), linked, N-acetyl-D-glucosamine + 0.00180606 Anteisoheptadecanoyllipoteichoic acid (n=24), linked, N-acetyl-D-glucosamine + 0.00180606 Stearoyllipoteichoic acid (n=24), linked, D-alanine substituted + 0.00180606 Isoheptadecanoyllipoteichoic acid (n=24), linked, D-alanine substituted + 0.00180606 Anteisoheptadecanoyllipoteichoic acid (n=24), linked, D-alanine substituted + 0.00858713 Stearoylcardiolipin (B. subtilis) + 0.00858713 Isoheptadecanoylcardiolipin (B. subtilis) + 0.00858713 Anteisoheptadecanoylcardiolipin (B. subtilis) + Protein biosynthesis + DNA replication + RNA transcription => 45.354 H2O + 41.257 ADP + 41.2491 Phosphate + 0.184897 PPi + 0.00793966 Dimethylbenzimidazole + 0.00793966 Cobinamide + Biomass + 0.00793966 apo-ACP + 0.00722423 Peptidoglycan polymer (n-1 subunits) | cytosol | - | - | -
Peptidoglycan subunit synthesis | Undecaprenyl-diphospho-N-acetylmuramoyl--N-acetylglucosamine-L-ala-D-glu-meso-2-6-diaminopimeloyl-D-ala-D-ala + Peptidoglycan polymer (n-1 subunits) <=> Bactoprenyl diphosphate + Peptidoglycan polymer (n subunits) | cytosol | - | 913848_._7_._peg_._1590 or 913848_._7_._peg_._1817 or 913848_._7_._peg_._1918 | -
Teichoic acid (unsubstituted) export | Prenol-45n teichoic acid + Peptidoglycan polymer (n-1 subunits) => H+ + Undecaprenylphosphate + glycerol teichoic acid (n=45), linked, unsubstituted | cytosol | 3.6.3.40 | - | -
Teichoic acid (D-alanine substituted) export | Prenol-45n teichoic acid-alanine substituted + Peptidoglycan polymer (n-1 subunits) => H+ + Undecaprenylphosphate + glycerol teichoic acid (n=45), linked, D-ala substituted | cytosol | 3.6.3.40 | - | -
Teichoic acid (glucose substituted) export | Prenol-45n teichoic acid-glucose substituted + Peptidoglycan polymer (n-1 subunits) => H+ + Undecaprenylphosphate + glycerol teichoic acid (n=45), linked, glucose substituted | cytosol | 3.6.3.40 | - | -
methionyl aminopeptidase | H2O + ala-L-Thr-L <=> L-Alanine + L-Threonine | cytosol | - | (913848_._7_._peg_._222 or 913848_._7_._peg_._258) or 913848_._7_._peg_._1730 | -
aminopeptidase | H2O + Ala-Gln <=> L-Alanine + L-Glutamine | cytosol | 3.4.13.18 | (913848_._7_._peg_._222 or 913848_._7_._peg_._258) or 913848_._7_._peg_._1730 | -
aminopeptidase | H2O + ala-L-asp-L <=> L-Alanine + L-Aspartate | cytosol | 3.4.13.18 | (913848_._7_._peg_._222 or 913848_._7_._peg_._258) or 913848_._7_._peg_._1730 | -
aminopeptidase | H2O + Ala-His <=> L-Alanine + L-Histidine | cytosol | 3.4.13.18 | (913848_._7_._peg_._222 or 913848_._7_._peg_._258) or 913848_._7_._peg_._1730 | -
methionyl aminopeptidase | H2O + H+ + met-L-ala-L <=> L-Alanine + L-Methionine | cytosol | - | (913848_._7_._peg_._222 or 913848_._7_._peg_._258) or 913848_._7_._peg_._1730 | -
aminopeptidase | H2O + Gly-Met <=> Glycine + L-Methionine | cytosol | 3.4.13.18 | (913848_._7_._peg_._222 or 913848_._7_._peg_._258) or 913848_._7_._peg_._1730 | -
Gly-Leu aminopeptidase | H2O + Gly-Leu <=> Glycine + L-Leucine | cytosol | 3.4.11.2 | (913848_._7_._peg_._222 or 913848_._7_._peg_._258) or 913848_._7_._peg_._1730 | -
Glycodeoxycholate amidohydrolase | H2O + Glycodeoxycholate <=> Glycine + Deoxycholate | cytosol | 3.5.1.24 | 913848_._7_._peg_._1061 or 913848_._7_._peg_._1474 | -
methionyl aminopeptidase | H2O + gly-asn-L <=> Glycine + L-Asparagine | cytosol | - | (913848_._7_._peg_._222 or 913848_._7_._peg_._258) or 913848_._7_._peg_._1730 | -
Taurodeoxycholate amidohydrolase | H2O + Taurodeoxycholate <=> Taurine + Deoxycholate | cytosol | 3.5.1.24 | 913848_._7_._peg_._1061 or 913848_._7_._peg_._1474 | -
L-Histidinol:NAD+ oxidoreductase | H2O + 2 NAD + L-Histidinol <=> 2 NADH + 3 H+ + L-Histidine | cytosol | 1.1.1.23 | 913848_._7_._peg_._372 | -
thiazole phosphate synthesis | ATP + L-Tyrosine + L-Cysteine + 1-deoxy-D-xylulose5-phosphate => H2O + CO2 + PPi + AMP + L-Alanine + 2 H+ + 4-Methyl-5--2-phosphoethyl-thiazole + 4-Hydroxy-benzylalcohol | cytosol | - | 913848_._7_._peg_._1289 | -
O-Succinyl-L-homoserine succinate-lyase (adding cysteine) | Succinate + H+ + Cystathionine <=> L-Cysteine + O-Succinyl-L-homoserine | cytosol | 2.5.1.48 | 913848_._7_._peg_._2254 | -
O-Acylcarnitine acylhydrolase | H2O + O-Acylcarnitine <=> Carboxylic acid + H+ + Carnitine | cytosol | 3.1.1.28 | 913848_._7_._peg_._2030 | -
rxn07056 | H2O + Amide <=> NH3 + Carboxylic acid | cytosol | 3.5.1.1, 3.5.1.12, 3.5.1.19 | 913848_._7_._peg_._912 | -
FACOAL160(ISO) | ATP + CoA + fa6 => PPi + AMP + fa6coa | cytosol | 6.2.1.3 | 913848_._7_._peg_._2170 | -
14-methyl-pentadecanoyl-ACP:[acyl-carrier-protein] transferase | CoA + 2 H+ + 14-methyl-pentadecanoyl-ACP <=> fa6coa + ACP | cytosol | 2.3.1.0 | 913848_._7_._peg_._328 | -
[Acyl-carrier-protein] acetyltransferase | CoA + Myristoyl-ACP <=> Myristoyl-CoA + ACP | cytosol | - | 913848_._7_._peg_._328 | -
stearyl-ACP:[acyl-carrier-protein] transferase | CoA + H+ + Octodecanoyl-ACP <=> strcoa + ACP | cytosol | 2.3.1.3 | 913848_._7_._peg_._328 | -
13-methyl-tetra-decanoyl-ACP:[acyl-carrier-protein] transferase | CoA + 2 H+ + 13-methyl-tetra-decanoyl-ACP <=> fa3coa + ACP | cytosol | 2.3.1.0 | 913848_._7_._peg_._328 | -
2-methylbutanoyl-CoA:[acyl-carrier-protein] transferase | 2-Methylbutyryl-CoA + ACP <=> CoA + H+ + 2-methylbutyryl-ACP | cytosol | 2.3.1.0 | 913848_._7_._peg_._328 | -
4-methyl-3-oxo-hexanoyl-ACP:malonyl-[acyl-carrier-protein] C-acyltransferase (decarboxylating) | Malonyl-acyl-carrierprotein- + 2-methylbutyryl-ACP => CO2 + ACP + 4-methyl-3-oxo-hexanoyl-ACP | cytosol | 2.3.1.0 | (913848_._7_._peg_._1068 or 913848_._7_._peg_._325) and 913848_._7_._peg_._330 | -
2-methylpropionyl-CoA:[acyl-carrier-protein] transferase | Isobutyryl-CoA + ACP <=> CoA + H+ + isobutyryl-ACP | cytosol | 2.3.1.0 | 913848_._7_._peg_._328 | -
2-methylpropionyl-ACP:malonyl-[acyl-carrier-protein] C-acyltransferase (decarboxylating) | Malonyl-acyl-carrierprotein- + isobutyryl-ACP => CO2 + ACP + 4-methyl-3-oxo-pentanoyl-ACP | cytosol | 2.3.1.0 | (913848_._7_._peg_._1068 or 913848_._7_._peg_._325) and 913848_._7_._peg_._330 | -
14-methyl-hexa-decanoyl-ACP:[acyl-carrier-protein] transferase | CoA + 2 H+ + 14-methyl-hexa-decanoyl-ACP <=> fa12coa + ACP | cytosol | 2.3.1.0 | 913848_._7_._peg_._328 | -
anteisoheptadecanoyl-glycerol-3-phosphate O-acyltransferase | Glycerol-3-phosphate + fa12coa => CoA + 1-anteisoheptadecanoyl-sn-glycerol 3-phosphate | cytosol | 2.3.1.15 | - | -
anteisoheptadecanoyl-1-acylglycerol-3-phosphate O-acyltransferase | fa12coa + 1-anteisoheptadecanoyl-sn-glycerol 3-phosphate => CoA + H+ + 1,2-dianteisoheptadecanoyl-sn-glycerol 3-phosphate | cytosol | 2.3.1.51 | - | -
anteisoheptadecanoyl-phosphatidate cytidylyltransferase | CTP + 1,2-dianteisoheptadecanoyl-sn-glycerol 3-phosphate <=> PPi + H+ + CDP-1,2-dianteisoheptadecanoylglycerol | cytosol | 2.7.7.41 | 913848_._7_._peg_._1419 | -
anteisoheptadecanoyl-CDPdiacylglycerol:sn-glycerol-3-phosphate 3-phosphatidyltransferase | Glycerol-3-phosphate + CDP-1,2-dianteisoheptadecanoylglycerol <=> CMP + Dianteisoheptadecanoylphosphatidylglycerophosphate | cytosol | 2.7.8.5 | 913848_._7_._peg_._2194 | -
anteisoheptadecanoyl-Phosphatidylglycerophosphate phosphohydrolase | H2O + Dianteisoheptadecanoylphosphatidylglycerophosphate => Phosphate + H+ + Dianteisoheptadecanoylphosphatidylglycerol | cytosol | 3.1.3.27 | - | -
anteisoheptadecanoyl-cardiolipin synthase | 2 Dianteisoheptadecanoylphosphatidylglycerol => Glycerol + Anteisoheptadecanoylcardiolipin (B. subtilis) | cytosol | - | - | -
anteisoheptadecanoyl-CDPdiacylglycerol-serine O-phosphatidyltransferase | L-Serine + CDP-1,2-dianteisoheptadecanoylglycerol => CMP + 2 H+ + Dianteisoheptadecanoylphosphatidylserine | cytosol | 2.7.8.8 | - | -
anteisoheptadecanoyl-phosphatidylserine decarboxylase | 2 H+ + Dianteisoheptadecanoylphosphatidylserine => CO2 + Dianteisoheptadecanoylphosphatidylethanolamine | cytosol | 4.1.1.65 | - | -
anteisoheptadecanoyl-phosphatidic acid phosphatase | H2O + 1,2-dianteisoheptadecanoyl-sn-glycerol 3-phosphate => Phosphate + H+ + 1,2-Dianteisoheptadecanoyl-sn-glycerol | cytosol | 3.1.3.4 | - | -
anteisoheptadecanoyl-UDP-glucosyltransferase (monoglucosyl) | UDP-glucose + 1,2-Dianteisoheptadecanoyl-sn-glycerol => UDP + Monoglucosyl-1,2 dianteisoheptadecanoylglycerol | cytosol | - | - | -
anteisoheptadecanoyl-UDP-glucosyltransferase (diglucosyl) | UDP-glucose + Monoglucosyl-1,2 dianteisoheptadecanoylglycerol => UDP + Diglucosyl-1,2 dianteisoheptadecanoylglycerol | cytosol | - | - | -
anteisoheptadecanoyl-lipoteichoic acid synthesis (n=24), linked, unsubstituted | 24 CDPglycerol + Diglucosyl-1,2 dianteisoheptadecanoylglycerol => 24 CMP + 24 H+ + Anteisoheptadecanoyllipoteichoic acid (n=24), linked, unsubstituted | cytosol | 2.7.8.12 | - | -
anteisoheptadecanoyl-lipoteichoic acid synthesis (n=24), unlinked, D-alanine substituted | 24 ATP + 24 D-Alanine + Anteisoheptadecanoyllipoteichoic acid (n=24), linked, unsubstituted => 24 PPi + 24 AMP + 48 H+ + Anteisoheptadecanoyllipoteichoic acid (n=24), linked, D-alanine substituted | cytosol | - | 913848_._7_._peg_._153 | -
anteisoheptadecanoyl-lipoteichoic acid synthesis (n=24), linked, N-acetylglucosamine substituted | 24 UDP-N-acetylglucosamine + Anteisoheptadecanoyllipoteichoic acid (n=24), linked, unsubstituted => 24 UDP + Anteisoheptadecanoyllipoteichoic acid (n=24), linked, N-acetyl-D-glucosamine | cytosol | 2.7.8.- | - | -
anteisoheptadecanoyl-lipoteichoic acid synthesis (n=24), linked, glucose substituted | 24 UDP-glucose + Anteisoheptadecanoyllipoteichoic acid (n=24), linked, unsubstituted => 24 UDP + Anteisoheptadecanoyllipoteichoic acid (n=24), linked, glucose substituted | cytosol | 2.4.1.52 | - | -
12-methyl-tetra-decanoyl-ACP:[acyl-carrier-protein] transferase | CoA + 2 H+ + 12-methyl-tetra-decanoyl-ACP <=> fa4coa + ACP | cytosol | 2.3.1.0 | 913848_._7_._peg_._328 | -
12-methyl-tridecanoyl-ACP:[acyl-carrier-protein] transferase | CoA + 2 H+ + 12-methyl-tridecanoyl-ACP <=> fa1coa + ACP | cytosol | 2.3.1.0 | 913848_._7_._peg_._328 | -
15-methyl-hexa-decanoyl-ACP:[acyl-carrier-protein] transferase | CoA + 2 H+ + 15-methyl-hexa-decanoyl-ACP <=> fa11coa + ACP | cytosol | 2.3.1.0 | 913848_._7_._peg_._328 | -
isoheptadecanoyl-glycerol-3-phosphate O-acyltransferase | Glycerol-3-phosphate + fa11coa => CoA + 1-isoheptadecanoyl-sn-glycerol 3-phosphate | cytosol | 2.3.1.15 | - | -
isoheptadecanoyl-1-acylglycerol-3-phosphate O-acyltransferase | fa11coa + 1-isoheptadecanoyl-sn-glycerol 3-phosphate => CoA + H+ + 1,2-diisoheptadecanoyl-sn-glycerol 3-phosphate | cytosol | 2.3.1.51 | - | -
isoheptadecanoyl-phosphatidate cytidylyltransferase | CTP + 1,2-diisoheptadecanoyl-sn-glycerol 3-phosphate <=> PPi + H+ + CDP-1,2-diisoheptadecanoylglycerol | cytosol | 2.7.7.41 | 913848_._7_._peg_._1419 | -
isoheptadecanoyl-CDPdiacylglycerol:sn-glycerol-3-phosphate 3-phosphatidyltransferase | Glycerol-3-phosphate + CDP-1,2-diisoheptadecanoylglycerol <=> CMP + Diisoheptadecanoylphosphatidylglycerophosphate | cytosol | 2.7.8.5 | 913848_._7_._peg_._2194 | -
isoheptadecanoyl-Phosphatidylglycerophosphate phosphohydrolase | H2O + Diisoheptadecanoylphosphatidylglycerophosphate => Phosphate + H+ + Diisoheptadecanoylphosphatidylglycerol | cytosol | 3.1.3.27 | - | -
isoheptadecanoyl-cardiolipin synthase | 2 Diisoheptadecanoylphosphatidylglycerol => Glycerol + Isoheptadecanoylcardiolipin (B. subtilis) | cytosol | - | - | -
isoheptadecanoyl-CDPdiacylglycerol-serine O-phosphatidyltransferase | L-Serine + CDP-1,2-diisoheptadecanoylglycerol => CMP + 2 H+ + Diisoheptadecanoylphosphatidylserine | cytosol | 2.7.8.8 | - | -
isoheptadecanoyl-phosphatidylserine decarboxylase | 2 H+ + Diisoheptadecanoylphosphatidylserine => CO2 + Diisoheptadecanoylphosphatidylethanolamine | cytosol | 4.1.1.65 | - | -
isoheptadecanoyl-phosphatidic acid phosphatase | H2O + 1,2-diisoheptadecanoyl-sn-glycerol 3-phosphate => Phosphate + H+ + 1,2-Diisoheptadecanoyl-sn-glycerol | cytosol | 3.1.3.4 | - | -
isoheptadecanoyl-UDP-glucosyltransferase (monoglucosyl) | UDP-glucose + 1,2-Diisoheptadecanoyl-sn-glycerol => UDP + Monoglucosyl-1,2 diisoheptadecanoylglycerol | cytosol | - | - | -
isoheptadecanoyl-UDP-glucosyltransferase (diglucosyl) | UDP-glucose + Monoglucosyl-1,2 diisoheptadecanoylglycerol => UDP + Diglucosyl-1,2 diisoheptadecanoylglycerol | cytosol | - | - | -
isoheptadecanoyl-lipoteichoic acid synthesis (n=24), linked, unsubstituted | 24 CDPglycerol + Diglucosyl-1,2 diisoheptadecanoylglycerol => 24 CMP + 24 H+ + Isoheptadecanoyllipoteichoic acid (n=24), linked, unsubstituted | cytosol | 2.7.8.12 | - | -
isoheptadecanoyl-lipoteichoic acid synthesis (n=24), unlinked, D-alanine substituted | 24 ATP + 24 D-Alanine + Isoheptadecanoyllipoteichoic acid (n=24), linked, unsubstituted => 24 PPi + 24 AMP + 48 H+ + Isoheptadecanoyllipoteichoic acid (n=24), linked, D-alanine substituted | cytosol | - | 913848_._7_._peg_._153 | -
isoheptadecanoyl-lipoteichoic acid synthesis (n=24), linked, N-acetylglucosamine substituted | 24 UDP-N-acetylglucosamine + Isoheptadecanoyllipoteichoic acid (n=24), linked, unsubstituted => 24 UDP + Isoheptadecanoyllipoteichoic acid (n=24), linked, N-acetyl-D-glucosamine | cytosol | 2.7.8.- | - | -
isoheptadecanoyl-lipoteichoic acid synthesis (n=24), linked, glucose substituted | 24 UDP-glucose + Isoheptadecanoyllipoteichoic acid (n=24), linked, unsubstituted => 24 UDP + Isoheptadecanoyllipoteichoic acid (n=24), linked, glucose substituted | cytosol | 2.4.1.52 | - | -
3-methylbutanoyl-CoA:[acyl-carrier-protein] transferase | Isovaleryl-CoA + ACP <=> CoA + H+ + isovaleryl-ACP | cytosol | 2.3.1.0 | 913848_._7_._peg_._328 | -
3-methylbutanoyl-ACP:malonyl-[acyl-carrier-protein] C-acyltransferase (decarboxylating) | Malonyl-acyl-carrierprotein- + isovaleryl-ACP => CO2 + ACP + 5-methyl-3-oxo-hexanoyl-ACP | cytosol | 2.3.1.0 | (913848_._7_._peg_._1068 or 913848_._7_._peg_._325) and 913848_._7_._peg_._330 | -
5-methyl-3-oxo-hexanoyl-ACP:NADP+ oxidoreductase | NADPH + H+ + 5-methyl-3-oxo-hexanoyl-ACP => NADP + 5-methyl-3-hydroxy-hexanoyl-ACP | cytosol | 1.1.1.0 | - | -
5-methyl-3-hydroxy-hexanoyl-ACP hydro-lyase | 5-methyl-3-hydroxy-hexanoyl-ACP => H2O + 5-methyl-trans-hex-2-enoyl-ACP | cytosol | 4.2.1.0 | - | -
5-methyl-trans-hex-2-enoyl-ACP:NAD+ oxidoreductase (A-specific) | NADH + H+ + 5-methyl-trans-hex-2-enoyl-ACP => NAD + 5-methyl-hexanoyl-ACP | cytosol | 1.3.1.0 | - | -
5-methyl-hexanoyl-ACP:malonyl-[acyl-carrier-protein] C-acyltransferase (decarboxylating) | Malonyl-acyl-carrierprotein- + 5-methyl-hexanoyl-ACP => CO2 + ACP + 7-methyl-3-oxo-octanoyl-ACP | cytosol | 2.3.1.0 | (913848_._7_._peg_._1068 or 913848_._7_._peg_._325) and 913848_._7_._peg_._330 | -
7-methyl-3-oxo-octanoyl-ACP:NADP+ oxidoreductase | NADPH + H+ + 7-methyl-3-oxo-octanoyl-ACP => NADP + 7-methyl-3-hydroxy-octanoyl-ACP | cytosol | 1.1.1.0 | - | -
7-methyl-3-hydroxy-octanoyl-ACP hydro-lyase | 7-methyl-3-hydroxy-octanoyl-ACP => H2O + 7-methyl-trans-oct-2-enoyl-ACP | cytosol | 4.2.1.0 | - | -
7-methyl-trans-oct-2-enoyl-ACP:NAD+ oxidoreductase (A-specific) | NADH + H+ + 7-methyl-trans-oct-2-enoyl-ACP => NAD + 7-methyl-octanoyl-ACP | cytosol | 1.3.1.0 | - | -
7-methyl-octanoyl-ACP:malonyl-[acyl-carrier-protein] C-acyltransferase (decarboxylating) | Malonyl-acyl-carrierprotein- + 7-methyl-octanoyl-ACP => CO2 + ACP + 9-methyl-3-oxo-decanoyl-ACP | cytosol | 2.3.1.0 | (913848_._7_._peg_._1068 or 913848_._7_._peg_._325) and 913848_._7_._peg_._330 | -
9-methyl-3-oxo-decanoyl-ACP:NADP+ oxidoreductase | NADPH + H+ + 9-methyl-3-oxo-decanoyl-ACP => NADP + 9-methyl-3-hydroxy-decanoyl-ACP | cytosol | 1.1.1.0 | - | -
9-methyl-3-hydroxy-decanoyl-ACP hydro-lyase | 9-methyl-3-hydroxy-decanoyl-ACP => H2O + 9-methyl-trans-dec-2-enoyl-ACP | cytosol | 4.2.1.0 | - | -
9-methyl-trans-dec-2-enoyl-ACP:NAD+ oxidoreductase (A-specific) | NADH + H+ + 9-methyl-trans-dec-2-enoyl-ACP => NAD + 9-methyl-decanoyl-ACP | cytosol | 1.3.1.0 | - | -
9-methyl-decanoyl-ACP:malonyl-[acyl-carrier-protein] C-acyltransferase (decarboxylating) | Malonyl-acyl-carrierprotein- + 9-methyl-decanoyl-ACP => CO2 + ACP + 11-methyl-3-oxo-dodecanoyl-ACP | cytosol | 2.3.1.0 | (913848_._7_._peg_._1068 or 913848_._7_._peg_._325) and 913848_._7_._peg_._330 | -
11-methyl-3-oxo-dodecanoyl-ACP:NADP+ oxidoreductase | NADPH + H+ + 11-methyl-3-oxo-dodecanoyl-ACP => NADP + 11-methyl-3-hydroxy-dodecanoyl-ACP | cytosol | 1.1.1.0 | - | -
11-methyl-3-hydroxy-dodecanoyl-ACP hydro-lyase | 11-methyl-3-hydroxy-dodecanoyl-ACP => H2O + 11-methyl-trans-dodec-2-enoyl-ACP | cytosol | 4.2.1.0 | - | -
11-methyl-trans-dodec-2-enoyl-ACP:NAD+ oxidoreductase (A-specific) | NADH + H+ + 11-methyl-trans-dodec-2-enoyl-ACP => NAD + 11-methyl-dodecanoyl-ACP | cytosol | 1.3.1.0 | - | -
11-methyl-dodecanoyl-ACP:malonyl-[acyl-carrier-protein] C-acyltransferase (decarboxylating) | Malonyl-acyl-carrierprotein- + 11-methyl-dodecanoyl-ACP => CO2 + ACP + 13-methyl-3-oxo-tetra-decanoyl-ACP | cytosol | 2.3.1.0 | (913848_._7_._peg_._1068 or 913848_._7_._peg_._325) and 913848_._7_._peg_._330 | -
13-methyl-3-oxo-tetra-decanoyl-ACP:NADP+ oxidoreductase | NADPH + H+ + 13-methyl-3-oxo-tetra-decanoyl-ACP => NADP + 13-methyl-3-hydroxy-tetra-decanoyl-ACP | cytosol | 1.1.1.0 | - | -
13-methyl-3-hydroxy-tetra-decanoyl-ACP hydro-lyase | 13-methyl-3-hydroxy-tetra-decanoyl-ACP => H2O + 13-methyl-trans-tetra-dec-2-enoyl-ACP | cytosol | 4.2.1.0 | - | -
13-methyl-trans-tetra-dec-2-enoyl-ACP:NAD+ oxidoreductase (A-specific) | NADH + H+ + 13-methyl-trans-tetra-dec-2-enoyl-ACP => NAD + 13-methyl-tetra-decanoyl-ACP | cytosol | 1.3.1.0 | - | -
13-methyl-tetra-decanoyl-ACP:malonyl-[acyl-carrier-protein] C-acyltransferase (decarboxylating) | Malonyl-acyl-carrierprotein- + 13-methyl-tetra-decanoyl-ACP => CO2 + ACP + 15-methyl-3-oxo-hexa-decanoyl-ACP | cytosol | 2.3.1.0 | (913848_._7_._peg_._1068 or 913848_._7_._peg_._325) and 913848_._7_._peg_._330 | -
15-methyl-3-oxo-hexa-decanoyl-ACP:NADP+ oxidoreductase | NADPH + H+ + 15-methyl-3-oxo-hexa-decanoyl-ACP => NADP + 15-methyl-3-hydroxy-hexa-decanoyl-ACP | cytosol | 1.1.1.0 | - | -
15-methyl-3-hydroxy-hexa-decanoyl-ACP hydro-lyase | 15-methyl-3-hydroxy-hexa-decanoyl-ACP => H2O + 15-methyl-trans-hexa-dec-2-enoyl-ACP | cytosol | 4.2.1.0 | - | -
15-methyl-trans-hexa-dec-2-enoyl-ACP:NAD+ oxidoreductase (A-specific) | NADH + H+ + 15-methyl-trans-hexa-dec-2-enoyl-ACP => NAD + 15-methyl-hexa-decanoyl-ACP | cytosol | 1.3.1.0 | - | -
4-methyl-3-oxo-hexanoyl-ACP:NADP+ oxidoreductase | NADPH + H+ + 4-methyl-3-oxo-hexanoyl-ACP => NADP + 4-methyl-3-hydroxy-hexanoyl-ACP | cytosol | 1.1.1.0 | - | -
4-methyl-3-hydroxy-hexanoyl-ACP hydro-lyase | 4-methyl-3-hydroxy-hexanoyl-ACP => H2O + 4-methyl-trans-hex-2-enoyl-ACP | cytosol | 4.2.1.0 | - | -
4-methyl-trans-hex-2-enoyl-ACP:NAD+ oxidoreductase (A-specific) | NADH + H+ + 4-methyl-trans-hex-2-enoyl-ACP => NAD + 4-methyl-hexanoyl-ACP | cytosol | 1.3.1.0 | - | -
4-methyl-hexanoyl-ACP:malonyl-[acyl-carrier-protein] C-acyltransferase (decarboxylating) | Malonyl-acyl-carrierprotein- + 4-methyl-hexanoyl-ACP => CO2 + ACP + 6-methyl-3-oxo-octanoyl-ACP | cytosol | 2.3.1.0 | (913848_._7_._peg_._1068 or 913848_._7_._peg_._325) and 913848_._7_._peg_._330 | -
6-methyl-3-oxo-octanoyl-ACP:NADP+ oxidoreductase | NADPH + H+ + 6-methyl-3-oxo-octanoyl-ACP => NADP + 6-methyl-3-hydroxy-octanoyl-ACP | cytosol | 1.1.1.0 | - | -
6-methyl-3-hydroxy-octanoyl-ACP hydro-lyase | 6-methyl-3-hydroxy-octanoyl-ACP => H2O + 6-methyl-trans-oct-2-enoyl-ACP | cytosol | 4.2.1.0 | - | -
6-methyl-trans-oct-2-enoyl-ACP:NAD+ oxidoreductase (A-specific) | NADH + H+ + 6-methyl-trans-oct-2-enoyl-ACP => NAD + 6-methyl-octanoyl-ACP | cytosol | 1.3.1.0 | - | -
6-methyl-octanoyl-ACP:malonyl-[acyl-carrier-protein] C-acyltransferase (decarboxylating) | Malonyl-acyl-carrierprotein- + 6-methyl-octanoyl-ACP => CO2 + ACP + 8-methyl-3-oxo-decanoyl-ACP | cytosol | 2.3.1.0 | (913848_._7_._peg_._1068 or 913848_._7_._peg_._325) and 913848_._7_._peg_._330 | -
8-methyl-3-oxo-decanoyl-ACP:NADP+ oxidoreductase | NADPH + H+ + 8-methyl-3-oxo-decanoyl-ACP => NADP + 8-methyl-3-hydroxy-decanoyl-ACP | cytosol | 1.1.1.0 | - | -
8-methyl-3-hydroxy-decanoyl-ACP hydro-lyase | 8-methyl-3-hydroxy-decanoyl-ACP => H2O + 8-methyl-trans-dec-2-enoyl-ACP | cytosol | 4.2.1.0 | - | -
8-methyl-trans-dec-2-enoyl-ACP:NAD+ oxidoreductase (A-specific) | NADH + H+ + 8-methyl-trans-dec-2-enoyl-ACP => NAD + 8-methyl-decanoyl-ACP | cytosol | 1.3.1.0 | - | -
8-methyl-decanoyl-ACP:malonyl-[acyl-carrier-protein] C-acyltransferase (decarboxylating) | Malonyl-acyl-carrierprotein- + 8-methyl-decanoyl-ACP => CO2 + ACP + 10-methyl-3-oxo-dodecanoyl-ACP | cytosol | 2.3.1.0 | (913848_._7_._peg_._1068 or 913848_._7_._peg_._325) and 913848_._7_._peg_._330 | -
10-methyl-3-oxo-dodecanoyl-ACP:NADP+ oxidoreductase | NADPH + H+ + 10-methyl-3-oxo-dodecanoyl-ACP => NADP + 10-methyl-3-hydroxy-dodecanoyl-ACP | cytosol | 1.1.1.0 | - | -
10-methyl-3-hydroxy-dodecanoyl-ACP hydro-lyase | 10-methyl-3-hydroxy-dodecanoyl-ACP => H2O + 10-methyl-trans-dodec-2-enoyl-ACP | cytosol | 4.2.1.0 | - | -
10-methyl-trans-dodec-2-enoyl-ACP:NAD+ oxidoreductase (A-specific) | NADH + H+ + 10-methyl-trans-dodec-2-enoyl-ACP => NAD + 10-methyl-dodecanoyl-ACP | cytosol | 1.3.1.0 | - | -
10-methyl-dodecanoyl-ACP:malonyl-[acyl-carrier-protein] C-acyltransferase (decarboxylating) | Malonyl-acyl-carrierprotein- + 10-methyl-dodecanoyl-ACP => CO2 + ACP + 12-methyl-3-oxo-tetra-decanoyl-ACP | cytosol | 2.3.1.0 | (913848_._7_._peg_._1068 or 913848_._7_._peg_._325) and 913848_._7_._peg_._330 | -
12-methyl-3-oxo-tetra-decanoyl-ACP:NADP+ oxidoreductase | NADPH + H+ + 12-methyl-3-oxo-tetra-decanoyl-ACP => NADP + 12-methyl-3-hydroxy-tetra-decanoyl-ACP | cytosol | 1.1.1.0 | - | -
12-methyl-3-hydroxy-tetra-decanoyl-ACP hydro-lyase | 12-methyl-3-hydroxy-tetra-decanoyl-ACP => H2O + 12-methyl-trans-tetra-dec-2-enoyl-ACP | cytosol | 4.2.1.0 | - | -
12-methyl-trans-tetra-dec-2-enoyl-ACP:NAD+ oxidoreductase (A-specific) | NADH + H+ + 12-methyl-trans-tetra-dec-2-enoyl-ACP => NAD + 12-methyl-tetra-decanoyl-ACP | cytosol | 1.3.1.0 | - | -
12-methyl-tetra-decanoyl-ACP:malonyl-[acyl-carrier-protein] C-acyltransferase (decarboxylating) | Malonyl-acyl-carrierprotein- + 12-methyl-tetra-decanoyl-ACP => CO2 + ACP + 14-methyl-3-oxo-hexa-decanoyl-ACP | cytosol | 2.3.1.0 | (913848_._7_._peg_._1068 or 913848_._7_._peg_._325) and 913848_._7_._peg_._330 | -
14-methyl-3-oxo-hexa-decanoyl-ACP:NADP+ oxidoreductase | NADPH + H+ + 14-methyl-3-oxo-hexa-decanoyl-ACP => NADP + 14-methyl-3-hydroxy-hexa-decanoyl-ACP | cytosol | 1.1.1.0 | - | -
14-methyl-3-hydroxy-hexa-decanoyl-ACP hydro-lyase | 14-methyl-3-hydroxy-hexa-decanoyl-ACP => H2O + 14-methyl-trans-hexa-dec-2-enoyl-ACP | cytosol | 4.2.1.0 | - | -
14-methyl-trans-hexa-dec-2-enoyl-ACP:NAD+ oxidoreductase (A-specific) | NADH + H+ + 14-methyl-trans-hexa-dec-2-enoyl-ACP => NAD + 14-methyl-hexa-decanoyl-ACP | cytosol | 1.3.1.0 | - | -
citrate hydroxymutase | Citrate <=> Isocitrate | cytosol | 4.2.1.3 | 913848_._7_._peg_._2556 | -
DNA replication | => DNA replication | cytosol | - | 913848_._7_._peg_._1 and 913848_._7_._peg_._1108 and 913848_._7_._peg_._1114 and 913848_._7_._peg_._1321 and 913848_._7_._peg_._1502 and 913848_._7_._peg_._1510 and 913848_._7_._peg_._1511 and 913848_._7_._peg_._1520 and 913848_._7_._peg_._1549 and 913848_._7_._peg_._1557 and 913848_._7_._peg_._1558 and 913848_._7_._peg_._1696 and 913848_._7_._peg_._1714 and 913848_._7_._peg_._1793 and 913848_._7_._peg_._2 and 913848_._7_._peg_._2507 and 913848_._7_._peg_._5 and 913848_._7_._peg_._6 and 913848_._7_._peg_._8 | -
ATP:guanidinoethyyl-methyl-phosphate phosphotransferase | ATP + Guanidinoethyl methyl phosphate <=> ADP + H+ + N'-Phosphoguanidinoethyl methyl phosphate | cytosol | 2.7.3.7 | 913848_._7_._peg_._650 | -
O-Succinylbenzoyl-CoA 1,4-dihydroxy-2-naphthoate-lyase | Succinylbenzoyl-CoA => CoA + 1-4-Dihydroxy-2-naphthoate | cytosol | 4.1.3.36 | 913848_._7_._peg_._140 | -
ATP:D-ribose-5-phosphate 1-phosphotransferase | ATP + H+ + ribose-5-phosphate <=> ADP + Ribose 1,5-bisphosphate | cytosol | 2.7.1.18 | 913848_._7_._peg_._1183 | -
isohexadecanoyl-phosphatidate cytidylyltransferase | CTP + 1,2-diisohexadecanoyl-sn-glycerol 3-phosphate <=> PPi + H+ + CDP-1,2-diisohexadecanoylglycerol | cytosol | 2.7.7.41 | 913848_._7_._peg_._1419 | -
isohexadecanoyl-CDPdiacylglycerol:sn-glycerol-3-phosphate 3-phosphatidyltransferase | Glycerol-3-phosphate + CDP-1,2-diisohexadecanoylglycerol <=> CMP + Diisohexadecanoylphosphatidylglycerophosphate | cytosol | 2.7.8.5 | 913848_._7_._peg_._2194 | -
rxn03463 | CMP-N-acetylneuraminate + GT1a <=> CMP + H+ + GQ1 | cytosol | 2.4.99.8 | 913848_._7_._peg_._1723 | -
Acylneuraminyl hydrolase | Neu5Ac + GT1b <=> H2O + GQ1 | cytosol | 3.2.1.18 | 913848_._7_._peg_._2354 or 913848_._7_._peg_._2357 | -
ATP:nucleoside-phosphate phosphotransferase | ATP + Nucleoside phosphate <=> ADP + NDP | cytosol | 2.7.4.4 | 913848_._7_._peg_._1717 | -